Pyruvate metabolism in an organism or community that the file does not name
Subsystem of CS_bin_22_pep (JianfengLiu1/Biohydrogen_GEMs_iMeta), a genome-scale metabolic model of an organism or community that the file does not name. It holds 5 reactions and 7 genes.
The model file names no subsystems; reactions are grouped by the subsystem or pathway that their identifiers have in BiGG, VMH, KEGG or MetaCyc, so a group may be only a fragment of its pathway.

1. Acetate kinase, EC 2.7.2.1, 2.7.2.15
   Acetate + ATP <-> Acetyl phosphate + ADP  (cytosol)
   Genes: CS_bin_22_GM000284

2. Phosphotransacetylase, EC 2.3.1.8
   Acetyl-CoA + Phosphate <-> Acetyl phosphate + CoA  (cytosol)
   Genes: CS_bin_22_GM000252

3. Sodium transport out via ABC system, EC 3.6.3.15, 3.6.3.7
   ATP [cytosol] + H2O [cytosol] + Sodium [cytosol] -> ADP [cytosol] + H+ [cytosol] + Sodium [extracellular space] + Phosphate [cytosol]
   Genes: CS_bin_22_GM000123 or (CS_bin_22_GM000633 and CS_bin_22_GM000634)

4. Oxaloacetate decarboxylase, EC 1.1.1.38, 1.1.1.40, 4.1.1.3
   H+ + Oxaloacetate -> CO2 + Pyruvate  (cytosol)
   Genes: CS_bin_22_GM000243 or (CS_bin_22_GM000243 and CS_bin_22_GM000408)

5. Oxaloacetate decarboxylase sodium pump
   H+ [cytosol] + 2 Sodium [cytosol] + Oxaloacetate [cytosol] -> CO2 [cytosol] + 2 Sodium [periplasm] + Pyruvate [cytosol]
   Genes: CS_bin_22_GM000243 and CS_bin_22_GM000408

Genes: CS_bin_22_GM000284, CS_bin_22_GM000123, CS_bin_22_GM000633, CS_bin_22_GM000634, CS_bin_22_GM000243, CS_bin_22_GM000408, CS_bin_22_GM000252